Cell Envelope Biosynthesis in Campylobacter fetus subsp testudinum 03 427
Subsystem of EMBL GEMs Campylobacter fetus subsp testudinum 03 427, a genome-scale metabolic model of Campylobacter fetus subsp testudinum 03 427. It holds 69 reactions and 22 genes.
The model file names no subsystems; reactions are grouped by the subsystem or pathway that their identifiers have in BiGG, VMH, KEGG or MetaCyc, so a group may be only a fragment of its pathway.

- Acetoacetyl-ACP + H+ + Nicotinamide adenine dinucleotide phosphate - reduced <-> (3R)-3-Hydroxyacyl-[acyl-carrier protein] + Nicotinamide adenine dinucleotide phosphate in the cytosol. 3-oxoacyl-[acyl-carrier-protein] reductase (n-C4:0) (EC 1.1.1.100), encoded by WP_023386292.1 or WP_051349876.1.
- (3R)-3-Hydroxyacyl-[acyl-carrier protein] -> But-2-enoyl-[acyl-carrier protein] + H2O in the cytosol. 3-hydroxyacyl-[acyl-carrier-protein] dehydratase (n-C4:0) (EC 4.2.1.58), no gene assigned.
- But-2-enoyl-[acyl-carrier protein] + H+ + Nicotinamide adenine dinucleotide - reduced -> Butyryl-ACP (n-C4:0ACP) + Nicotinamide adenine dinucleotide in the cytosol. Enoyl-[acyl-carrier-protein] reductase (NADH) (n-C4:0) (EC 2.3.1.-), no gene assigned.
- Butyryl-ACP (n-C4:0ACP) + H+ + Malonyl-[acyl-carrier protein] -> 3-Oxohexanoyl-[acyl-carrier protein] + Acyl carrier protein + CO2 in the cytosol. 3-oxoacyl-[acyl-carrier-protein] synthase (n-C6:0) (EC 2.3.1.86), encoded by WP_023384249.1.
- 3-Oxohexanoyl-[acyl-carrier protein] + H+ + Nicotinamide adenine dinucleotide phosphate - reduced <-> (R)-3-Hydroxyhexanoyl-[acyl-carrier protein] + Nicotinamide adenine dinucleotide phosphate in the cytosol. 3-oxoacyl-[acyl-carrier-protein] reductase (n-C6:0) (EC 2.3.1.86), encoded by WP_023386292.1 or WP_051349876.1.
- (R)-3-Hydroxyhexanoyl-[acyl-carrier protein] -> H2O + Trans-Hex-2-enoyl-[acyl-carrier protein] in the cytosol. 3-hydroxyacyl-[acyl-carrier-protein] dehydratase (n-C6:0) (EC 4.2.1.59), no gene assigned.
- H+ + Nicotinamide adenine dinucleotide phosphate - reduced + Trans-Hex-2-enoyl-[acyl-carrier protein] -> Hexanoyl-ACP (n-C6:0ACP) + Nicotinamide adenine dinucleotide phosphate in the cytosol. Enoyl-[acyl-carrier-protein] reductase (NADPH) (n-C6:0) (EC 2.3.1.86), no gene assigned.
- H+ + Hexanoyl-ACP (n-C6:0ACP) + Malonyl-[acyl-carrier protein] -> 3-Oxooctanoyl-[acyl-carrier protein] + Acyl carrier protein + CO2 in the cytosol. 3-oxoacyl-[acyl-carrier-protein] synthase (n-C8:0) (EC 2.3.1.86), encoded by WP_023384249.1.
- 3-Oxooctanoyl-[acyl-carrier protein] + H+ + Nicotinamide adenine dinucleotide phosphate - reduced <-> (R)-3-Hydroxyoctanoyl-[acyl-carrier protein] + Nicotinamide adenine dinucleotide phosphate in the cytosol. 3-oxoacyl-[acyl-carrier-protein] reductase (n-C8:0) (EC 2.3.1.86), encoded by WP_023386292.1 or WP_051349876.1.
- (R)-3-Hydroxyoctanoyl-[acyl-carrier protein] -> H2O + Trans-Oct-2-enoyl-[acyl-carrier protein] in the cytosol. 3-hydroxyacyl-[acyl-carrier-protein] dehydratase (n-C8:0) (EC 4.2.1.59), no gene assigned.
- H+ + Nicotinamide adenine dinucleotide - reduced + Trans-Oct-2-enoyl-[acyl-carrier protein] -> Nicotinamide adenine dinucleotide + Octanoyl-ACP (n-C8:0ACP) in the cytosol. Enoyl-[acyl-carrier-protein] reductase (NADH) (n-C8:0) (EC 2.3.1.-), no gene assigned.
- H+ + Malonyl-[acyl-carrier protein] + Octanoyl-ACP (n-C8:0ACP) -> 3-Oxodecanoyl-[acyl-carrier protein] + Acyl carrier protein + CO2 in the cytosol. 3-oxoacyl-[acyl-carrier-protein] synthase (n-C10:0) (EC 2.3.1.86), encoded by WP_023384249.1.
- 3-Oxodecanoyl-[acyl-carrier protein] + H+ + Nicotinamide adenine dinucleotide phosphate - reduced <-> (R)-3-Hydroxydecanoyl-[acyl-carrier protein] + Nicotinamide adenine dinucleotide phosphate in the cytosol. 3-oxoacyl-[acyl-carrier-protein] reductase (n-C10:0) (EC 2.3.1.86), encoded by WP_023386292.1 or WP_051349876.1.
- (R)-3-Hydroxydecanoyl-[acyl-carrier protein] -> H2O + Trans-Dec-2-enoyl-[acyl-carrier protein] in the cytosol. 3-hydroxyacyl-[acyl-carrier-protein] dehydratase (n-C10:0) (EC 4.2.1.59), no gene assigned.
- H+ + Nicotinamide adenine dinucleotide - reduced + Trans-Dec-2-enoyl-[acyl-carrier protein] -> Decanoyl-ACP (n-C10:0ACP) + Nicotinamide adenine dinucleotide in the cytosol. Enoyl-[acyl-carrier-protein] reductase (NADH) (n-C10:0) (EC 2.3.1.-), no gene assigned.
- Decanoyl-ACP (n-C10:0ACP) + H+ + Malonyl-[acyl-carrier protein] -> 3-Oxododecanoyl-[acyl-carrier protein] + Acyl carrier protein + CO2 in the cytosol. 3-oxoacyl-[acyl-carrier-protein] synthase (n-C12:0) (EC 2.3.1.86), encoded by WP_023384249.1.
- 3-Oxododecanoyl-[acyl-carrier protein] + H+ + Nicotinamide adenine dinucleotide phosphate - reduced <-> (R)-3-Hydroxydodecanoyl-[acyl-carrier protein] + Nicotinamide adenine dinucleotide phosphate in the cytosol. 3-oxoacyl-[acyl-carrier-protein] reductase (n-C12:0) (EC 2.3.1.86), encoded by WP_023386292.1 or WP_051349876.1.
- (R)-3-Hydroxydodecanoyl-[acyl-carrier protein] -> H2O + Trans-Dodec-2-enoyl-[acyl-carrier protein] in the cytosol. 3-hydroxyacyl-[acyl-carrier-protein] dehydratase (n-C12:0) (EC 4.2.1.59), no gene assigned.
- H+ + Nicotinamide adenine dinucleotide - reduced + Trans-Dodec-2-enoyl-[acyl-carrier protein] -> Dodecanoyl-ACP (n-C12:0ACP) + Nicotinamide adenine dinucleotide in the cytosol. Enoyl-[acyl-carrier-protein] reductase (NADH) (n-C12:0) (EC 2.3.1.-), no gene assigned.
- Dodecanoyl-ACP (n-C12:0ACP) + H+ + Malonyl-[acyl-carrier protein] -> 3-Oxotetradecanoyl-[acyl-carrier protein] + Acyl carrier protein + CO2 in the cytosol. 3-oxoacyl-[acyl-carrier-protein] synthase (n-C14:0) (EC 2.3.1.86), encoded by WP_023384249.1.
- 3-Oxotetradecanoyl-[acyl-carrier protein] + H+ + Nicotinamide adenine dinucleotide phosphate - reduced <-> (R)-3-Hydroxytetradecanoyl-[acyl-carrier protein] + Nicotinamide adenine dinucleotide phosphate in the cytosol. 3-oxoacyl-[acyl-carrier-protein] reductase (n-C14:0) (EC 2.3.1.86), encoded by WP_023386292.1 or WP_051349876.1.
- Acyl carrier protein + ATP + Tetradecanoate (n-C14:0) -> AMP + Myristoyl-ACP (n-C14:0ACP) + Diphosphate in the cytosol. Acyl-[acyl-carrier-protein] synthetase (n-C14:0) (EC 6.2.1.20), no gene assigned.
- H+ + Malonyl-[acyl-carrier protein] + Myristoyl-ACP (n-C14:0ACP) -> 3-Oxohexadecanoyl-[acyl-carrier protein] + Acyl carrier protein + CO2 in the cytosol. 3-oxoacyl-[acyl-carrier-protein] synthase (n-C16:0) (EC 2.3.1.86), encoded by WP_023384249.1.
- 3-Oxohexadecanoyl-[acyl-carrier protein] + H+ + Nicotinamide adenine dinucleotide phosphate - reduced <-> R-3-hydroxypalmitoyl-[acyl-carrier protein] + Nicotinamide adenine dinucleotide phosphate in the cytosol. 3-oxoacyl-[acyl-carrier-protein] reductase (n-C16:0) (EC 2.3.1.86), encoded by WP_023386292.1 or WP_051349876.1.
- R-3-hydroxypalmitoyl-[acyl-carrier protein] -> H2O + Trans-Hexadec-2-enoyl-[acyl-carrier protein] in the cytosol. 3-hydroxyacyl-[acyl-carrier-protein] dehydratase (n-C16:0) (EC 4.2.1.59), no gene assigned.
- H+ + Nicotinamide adenine dinucleotide - reduced + Trans-Hexadec-2-enoyl-[acyl-carrier protein] -> Nicotinamide adenine dinucleotide + Palmitoyl-ACP (n-C16:0ACP) in the cytosol. Enoyl-[acyl-carrier-protein] reductase (NADH) (n-C16:0) (EC 1.3.1.9), no gene assigned.
- H+ + Malonyl-[acyl-carrier protein] + Palmitoyl-ACP (n-C16:0ACP) -> 3-Oxooctadecanoyl-[acyl-carrier protein] + Acyl carrier protein + CO2 in the cytosol. 3-oxoacyl-[acyl-carrier-protein] synthase (n-C18:0) (EC 2.3.1.41), encoded by WP_023384249.1.
- 3-Oxooctadecanoyl-[acyl-carrier protein] + H+ + Nicotinamide adenine dinucleotide phosphate - reduced <-> (R)-3-Hydroxyoctadecanoyl-[acyl-carrier protein] + Nicotinamide adenine dinucleotide phosphate in the cytosol. 3-oxoacyl-[acyl-carrier-protein] reductase (n-C18:0) (EC 1.1.1.100), encoded by WP_023386292.1 or WP_051349876.1.
- (R)-3-Hydroxyoctadecanoyl-[acyl-carrier protein] -> H2O + Trans-octadec-2-enoyl-[acyl-carrier protein] in the cytosol. 3-hydroxyacyl-[acyl-carrier-protein] dehydratase (n-C18:0) (EC 4.2.1.61), no gene assigned.
- H+ + Nicotinamide adenine dinucleotide - reduced + Trans-octadec-2-enoyl-[acyl-carrier protein] -> Nicotinamide adenine dinucleotide + Octadecanoyl-ACP (n-C18:0ACP) in the cytosol. Enoyl-[acyl-carrier-protein] reductase (NADH) (n-C18:0) (EC 1.3.1.9), no gene assigned.
- Acyl carrier protein + ATP + Tetradecenoate (n-C14:1) -> AMP + Diphosphate + Cis-tetradec-7-enoyl-[acyl-carrier protein] (n-C14:1) in the cytosol. Acyl-[acyl-carrier-protein] synthetase  (n-C14:1) (EC 6.2.1.20), no gene assigned.
- H+ + Malonyl-[acyl-carrier protein] + Cis-tetradec-7-enoyl-[acyl-carrier protein] (n-C14:1) -> 3-oxo-cis-palm-9-eoyl-[acyl-carrier protein] + Acyl carrier protein + CO2 in the cytosol. 3-oxoacyl-[acyl-carrier-protein] synthase (n-C16:1) (EC 2.3.1.41), encoded by WP_023384249.1.
- 3-oxo-cis-palm-9-eoyl-[acyl-carrier protein] + H+ + Nicotinamide adenine dinucleotide phosphate - reduced -> (R)-3-hydroxy-cis-palm-9-eoyl-[acyl-carrier protein] + Nicotinamide adenine dinucleotide phosphate in the cytosol. 3-oxoacyl-[acyl-carrier-protein] reductase (n-C16:1) (EC 1.1.1.100), encoded by WP_023386292.1 or WP_051349876.1.
- (R)-3-hydroxy-cis-palm-9-eoyl-[acyl-carrier protein] -> H2O + Trans-3-cis-9-palmitoleoyl-[acyl-carrier protein] in the cytosol. 3-hydroxyacyl-[acyl-carrier-protein] dehydratase (n-C16:1) (EC 4.2.1.61), no gene assigned.
- H+ + Nicotinamide adenine dinucleotide - reduced + Trans-3-cis-9-palmitoleoyl-[acyl-carrier protein] -> Cis-hexadec-9-enoyl-[acyl-carrier protein] (n-C16:1) + Nicotinamide adenine dinucleotide in the cytosol. Enoyl-[acyl-carrier-protein] reductase (NADH) (n-C16:1) (EC 1.3.1.9), no gene assigned.
- H+ + Cis-hexadec-9-enoyl-[acyl-carrier protein] (n-C16:1) + Malonyl-[acyl-carrier protein] -> 3-oxo-cis-vacc-11-enoyl-[acyl-carrier protein] + Acyl carrier protein + CO2 in the cytosol. 3-oxoacyl-[acyl-carrier-protein] synthase (n-C18:1) (EC 2.3.1.179), encoded by WP_023384249.1.
- 3-oxo-cis-vacc-11-enoyl-[acyl-carrier protein] + H+ + Nicotinamide adenine dinucleotide phosphate - reduced -> (R)-3-hydroxy-cis-vacc-11-enoyl-[acyl-carrier protein] + Nicotinamide adenine dinucleotide phosphate in the cytosol. 3-oxoacyl-[acyl-carrier-protein] reductase (n-C18:1) (EC 1.1.1.100), encoded by WP_023386292.1 or WP_051349876.1.
- (R)-3-hydroxy-cis-vacc-11-enoyl-[acyl-carrier protein] -> H2O + Trans-3-cis-11-vacceoyl-[acyl-carrier protein] in the cytosol. 3-hydroxyacyl-[acyl-carrier-protein] dehydratase (n-C18:1) (EC 4.2.1.61), no gene assigned.
- H+ + Nicotinamide adenine dinucleotide phosphate - reduced + Trans-3-cis-11-vacceoyl-[acyl-carrier protein] -> Nicotinamide adenine dinucleotide phosphate + Cis-octadec-11-enoyl-[acyl-carrier protein] (n-C18:1) in the cytosol. Enoyl-[acyl-carrier-protein] reductase (NADPH) (n-C18:1) (EC 1.3.1.10), no gene assigned.
- Acyl carrier protein + ATP + Hexadecanoate (n-C16:0) -> AMP + Palmitoyl-ACP (n-C16:0ACP) + Diphosphate in the cytosol. Acyl-[acyl-carrier-protein] synthetase  (n-C16:0) (EC 6.2.1.20), no gene assigned.
- Acyl carrier protein + ATP + Hexadecenoate (n-C16:1) -> AMP + Cis-hexadec-9-enoyl-[acyl-carrier protein] (n-C16:1) + Diphosphate in the cytosol. Acyl-[acyl-carrier-protein] synthetase  (n-C16:1), no gene assigned.
- Acyl carrier protein + ATP + Octadecanoate (n-C18:0) -> AMP + Octadecanoyl-ACP (n-C18:0ACP) + Diphosphate in the cytosol. Acyl-[acyl-carrier-protein] synthetase  (n-C18:0) (EC 6.2.1.20), no gene assigned.
- Acyl carrier protein + ATP + Dodecanoate (n-C12:0) -> AMP + Dodecanoyl-ACP (n-C12:0ACP) + Diphosphate in the cytosol. Acyl-[acyl-carrier-protein] synthetase  (n-C12:0) (EC 6.2.1.), no gene assigned.
- 2 D-Alanine + ATP <-> ADP + D-Alanyl-D-alanine + H+ + Phosphate in the cytosol. D-alanine-D-alanine ligase (reversible) (EC 6.3.2.4), encoded by WP_023384975.1.
- D-Alanyl-D-alanine + ATP + UDP-N-acetylmuramoyl-L-alanyl-D-gamma-glutamyl-meso-2,6-diaminopimelate -> ADP + H+ + Phosphate + UDP-N-acetylmuramoyl-L-alanyl-D-glutamyl-meso-2,6-diaminopimeloyl-D-alanyl-D-alanine in the cytosol. UDP-N-acetylmuramoyl-L-alanyl-D-glutamyl-meso-2,6-diaminopimeloyl-D-alanyl-D-alanine synthetase (EC 6.3.2.10), encoded by WP_039362321.1.
- Undecaprenyl phosphate + UDP-N-acetylmuramoyl-L-alanyl-D-glutamyl-meso-2,6-diaminopimeloyl-D-alanyl-D-alanine -> Undecaprenyl-diphospho-N-acetylmuramoyl-L-alanyl-D-glutamyl-meso-2,6-diaminopimeloyl-D-alanyl-D-alanine + UMP in the cytosol. Phospho-N-acetylmuramoyl-pentapeptide-transferase (meso-2,6-diaminopimelate) (EC 2.7.8.13), encoded by WP_023385692.1.
- UDP-N-acetyl-D-glucosamine + Undecaprenyl-diphospho-N-acetylmuramoyl-L-alanyl-D-glutamyl-meso-2,6-diaminopimeloyl-D-alanyl-D-alanine -> H+ + Undecaprenyl-diphospho-N-acetylmuramoyl-(N-acetylglucosamine)-L-ala-D-glu-meso-2,6-diaminopimeloyl-D-ala-D-ala + UDP in the cytosol. UDP-N-acetylglucosamine-N-acetylmuramyl-(pentapeptide)pyrophosphoryl-undecaprenol N-acetylglucosamine transferase (EC 2.4.1.227), encoded by WP_023385026.1.
- H2O + Tetradecanoyl-CoA (n-C14:0CoA) -> Coenzyme A + H+ + Tetradecanoate (n-C14:0) in the cytosol. Fatty-acid-CoA thioesterase (tetradecanoate) (EC 3.1.2.2), encoded by GZ985_RS06300.
- H2O + Palmitoyl-CoA (n-C16:0CoA) -> Coenzyme A + H+ + Hexadecanoate (n-C16:0) in the cytosol. Fatty-acid-CoA thioesterase (hexadecanoate) (EC 3.1.2.22), encoded by GZ985_RS06300.
- H2O + Octadecenoyl-CoA (n-C18:1CoA) -> Coenzyme A + H+ + Octadecenoate (n-C18:1) in the cytosol. Fatty-acid-CoA thioesterase (octadecenoate), no gene assigned.
- ATP [cytosol] + Coenzyme A [cytosol] + H+ [periplasm] + Tetradecenoate (n-C14:1) [periplasm] -> AMP [cytosol] + H+ [cytosol] + Diphosphate [cytosol] + Tetradecenoyl-CoA (n-C14:1CoA) [cytosol]. Fatty-acid-CoA ligase (tetradecenoate transport via vectoral Co-A coupling), no gene assigned.
- H2O + Tetradecenoyl-CoA (n-C14:1CoA) -> Coenzyme A + H+ + Tetradecenoate (n-C14:1) in the cytosol. Fatty-acid-CoA thioesterase (tetradecenoate), no gene assigned.
- ATP [cytosol] + Coenzyme A [cytosol] + H+ [periplasm] + Hexadecenoate (n-C16:1) [periplasm] -> AMP [cytosol] + H+ [cytosol] + Hexadecenoyl-CoA (n-C16:1CoA) [cytosol] + Diphosphate [cytosol]. Fatty-acid-CoA ligase (hexadecenoate transport via vectoral Co-A coupling), no gene assigned.
- H2O + Hexadecenoyl-CoA (n-C16:1CoA) -> Coenzyme A + H+ + Hexadecenoate (n-C16:1) in the cytosol. Fatty-acid-CoA thioesterase (hexadecenoate), encoded by GZ985_RS06300.
- Acetyl-CoA + D-Glucosamine 1-phosphate -> N-Acetyl-D-glucosamine 1-phosphate + Coenzyme A + H+ in the cytosol. Glucosamine-1-phosphate N-acetyltransferase (EC 2.3.1.157), encoded by WP_023384899.1 or WP_023386063.1.
- N-Acetyl-D-glucosamine 1-phosphate + H+ + UTP -> Diphosphate + UDP-N-acetyl-D-glucosamine in the cytosol. UDP-N-acetylglucosamine diphosphorylase (EC 2.7.7.23), encoded by WP_023384899.1 or WP_023386063.1.
- Phosphoenolpyruvate + UDP-N-acetyl-D-glucosamine -> Phosphate + UDP-N-acetyl-3-O-(1-carboxyvinyl)-D-glucosamine in the cytosol. UDP-N-acetylglucosamine 1-carboxyvinyltransferase (EC 2.5.1.7), encoded by WP_023385081.1.
- H+ + Nicotinamide adenine dinucleotide phosphate - reduced + UDP-N-acetyl-3-O-(1-carboxyvinyl)-D-glucosamine -> Nicotinamide adenine dinucleotide phosphate + UDP-N-acetylmuramate in the cytosol. UDP-N-acetylenolpyruvoylglucosamine reductase (EC 1.3.1.98), encoded by WP_023384206.1.
- L-Alanine + ATP + UDP-N-acetylmuramate -> ADP + H+ + Phosphate + UDP-N-acetylmuramoyl-L-alanine in the cytosol. UDP-N-acetylmuramoyl-L-alanine synthetase (EC 6.3.2.8), encoded by WP_023384734.1.
- ATP + D-Glutamate + UDP-N-acetylmuramoyl-L-alanine -> ADP + H+ + Phosphate + UDP-N-acetylmuramoyl-L-alanyl-D-glutamate in the cytosol. UDP-N-acetylmuramoyl-L-alanyl-D-glutamate synthetase (EC 6.3.2.9), encoded by WP_023385690.1.
- Meso-2,6-Diaminoheptanedioate + ATP + UDP-N-acetylmuramoyl-L-alanyl-D-glutamate -> ADP + H+ + Phosphate + UDP-N-acetylmuramoyl-L-alanyl-D-gamma-glutamyl-meso-2,6-diaminopimelate in the cytosol. UDP-N-acetylmuramoyl-L-alanyl-D-glutamyl-meso-2,6-diaminopimelate synthetase (EC 6.3.2.13), encoded by WP_023384016.1.
- D-Glucose 1-phosphate + H+ + UTP -> Diphosphate + UDPglucose in the cytosol. UTP-glucose-1-phosphate uridylyltransferase (irreversible) (EC 2.7.7.9), encoded by WP_023384040.1.
- H2O + 2 Nicotinamide adenine dinucleotide + UDPglucose -> 3 H+ + 2 Nicotinamide adenine dinucleotide - reduced + UDP-D-glucuronate in the cytosol. UDPglucose 6-dehydrogenase (EC 1.1.1.22), encoded by WP_023385738.1.
- D-Fructose 6-phosphate + L-Glutamine -> D-Glucosamine 6-phosphate + L-Glutamate in the cytosol. Glutamine-fructose-6-phosphate transaminase (EC 2.6.1.16), encoded by WP_023384714.1.
- D-Glucosamine 1-phosphate <-> D-Glucosamine 6-phosphate in the cytosol. Phosphoglucosamine mutase (EC 5.4.2.10), encoded by WP_023386179.1.
- D-Glutamate <-> L-Glutamate in the cytosol. Glutamate racemase (EC 5.1.1.3), encoded by WP_023384718.1.
- H2O + Undecaprenyl diphosphate -> H+ + Phosphate + Undecaprenyl phosphate in the cytosol. Undecaprenyl-diphosphatase, encoded by WP_023385547.1.
- GDP-D-mannose + H2O -> GMP + 2 H+ + D-Mannose 1-phosphate in the cytosol. GDP-mannose phyrophosphatase (EC 3.6.1.21), no gene assigned.
- GDP + H+ + D-Mannose 1-phosphate -> GDP-D-mannose + Phosphate in the cytosol. Mannose-1-phosphate guanylyltransferase (GDP) (EC 2.7.7.22), encoded by WP_023384071.1.